One subsystem of AGORA2 Acinetobacter baumannii ZWS1219, a genome-scale metabolic model of Acinetobacter baumannii ZWS1219, version 2.01: 12 reactions and 24 genes.

1. Acetyl-CoA:acetoacetyl-CoA transferase, reversible, EC 2.8.3.8
   Acetoacetyl-CoA + Acetate ⇌ Acetoacetate + Acetyl-CoA  (cytosol)
   Genes: unknown gene and B837_RS28740

2. acetoin dehydrogenase complex, EC 2.3.1.190
   (R)-Acetoin + CoA + NAD+ ⇌ Acetaldehyde + Acetyl-CoA + H+ + NADH  (cytosol)
   Genes: B837_RS28585 and B837_RS28575 and B837_RS28570 and B837_RS28580

3. Acetyl-CoA:butyrate-CoA transferase, reversible, EC 2.8.3.8
   Acetate + Butanoyl-CoA ⇌ Acetyl-CoA + Butyrate  (cytosol)
   Genes: B837_RS28740 and unknown gene

4. acyl-CoA dehydrogenase (hexanoyl-CoA), EC 1.3.8.1
   H+ + trans-Hex-2-enoyl-CoA + NADH ⇌ Hexanoyl-CoA (n-C6:0CoA) + NAD+  (cytosol)
   Genes: B837_RS34955 or B837_RS31465 or B837_RS20000 or B837_RS34740 or B837_RS29785 or B837_RS31745

5. R R butanediol dehydrogenase, EC 1.1.1.4
   R R 2 3 Butanediol + NAD+ ⇌ (R)-Acetoin + H+ + NADH  (cytosol)
   Genes: B837_RS28595

6. Hydroxymethylglutaryl-CoA lyase, EC 4.1.3.4
   Hydroxymethylglutaryl-CoA → Acetoacetate + Acetyl-CoA  (cytosol)
   Genes: B837_RS26930

7. malate decarboxylating oxidoreductase (decarboxylating), EC 1.1.1.83
   D-Malate + NAD+ → CO2 + NADH + Pyruvate  (cytosol)
   Genes: B837_RS23670 and B837_RS23670

8. acetoacetyl-CoA reductase reversible
   Acetoacetyl-CoA + H+ + NADPH → (S)-3-hydroxybutanoyl-CoA(4-) + NADP+  (cytosol)
   Genes: B837_RS26860

9. (S)-3-Hydroxybutanoyl-coa[c] 3-epimerase, EC 5.1.2.3
   (S)-3-hydroxybutanoyl-CoA(4-) ⇌ (R)-3-hydroxybutanoyl-CoA(4-)  (cytosol)
   Genes: B837_RS34205 or B837_RS21155

10. (S,S)-Butane-2,3-diol:NAD+ oxidoreductase, EC 1.1.1.76
   (S,S)-2,3-Butanediol + NAD+ ⇌ (S)-Acetoin + H+ + NADH  (cytosol)
   Genes: B837_RS28595 or B837_RS28590

11. acyl-CoA dehydrogenase (butanoyl-CoA), EC 1.3.8.1
   crotonoyl-CoA(4-) + H+ + NADH ⇌ Butanoyl-CoA + NAD+  (cytosol)
   Genes: (B837_RS34955 or B837_RS31465 or B837_RS20000 or B837_RS34740 or B837_RS29785 or B837_RS31745) or (B837_RS26820 or B837_RS26875 or B837_RS31010 or B837_RS19960 or B837_RS29595)

12. acyl-CoA dehydrogenase (butanoyl-CoA)
   Butanoyl-CoA + FAD → crotonoyl-CoA(4-) + FADH2  (cytosol)
   Genes: B837_RS26950

Genes: B837_RS34205, B837_RS21155, B837_RS28740, B837_RS34955, B837_RS31465, B837_RS20000, B837_RS34740, B837_RS29785, B837_RS31745, B837_RS26820, B837_RS26875, B837_RS31010, B837_RS19960, B837_RS29595, B837_RS26950, B837_RS28585, B837_RS28575, B837_RS28570, B837_RS28580, B837_RS28595, B837_RS26930, B837_RS23670, B837_RS26860, B837_RS28590

Subsystem: Butanoate metabolism